A KEGG organism pathway
Organism: Vibrio parahaemolyticus O1:K33 CDC_K4557 (Prokaryotes > Bacteria > other Gammaproteobacteria > Vibrio)
Projected from a reference pathway through KEGG orthologs, so not all of it need apply to this organism.
Only part of this genome's gene assignments is listed here.

[Genes]
- M636_22820: 50S ribosomal protein L10 [K02864]
- rplQ (M636_20330): large subunit ribosomal protein L17 [K02879]
- rplT (M636_15390): large subunit ribosomal protein L20 [K02887]
- rplU (M636_20120): large subunit ribosomal protein L21 [K02888]
- rplW (M636_20450): large subunit ribosomal protein L23 [K02892]
- rplX (M636_20405): large subunit ribosomal protein L24 [K02895]
- rpmA (M636_20115): large subunit ribosomal protein L27 [K02899]
- rpmB (M636_20815): large subunit ribosomal protein L28 [K02902]
- rpmD (M636_20370): large subunit ribosomal protein L30 [K02907]
- rpmE (M636_20470): 50S ribosomal protein L31 [K02909]
- rpmF (M636_11540): large subunit ribosomal protein L32 [K02911]
- rpmG (M636_20810): large subunit ribosomal protein L33 [K02913]
- rpmH (M636_21810): large subunit ribosomal protein L34 [K02914]
- M636_20355: 50S ribosomal protein L36 [K02919]
- rplD (M636_20455): large subunit ribosomal protein L4 [K02926]
- M636_22825: 50S ribosomal protein L7/L12 [K02935]
- rplI (M636_23780): large subunit ribosomal protein L9 [K02939]
- rpsA (M636_11685): small subunit ribosomal protein S1 [K02945]
- rpsJ (M636_20465): small subunit ribosomal protein S10 [K02946]
- rpsN (M636_20395): small subunit ribosomal protein S14 [K02954]
- rpsP (M636_09290): small subunit ribosomal protein S16 [K02959]
- rpsR (M636_23775): small subunit ribosomal protein S18 [K02963]
- rpsS (M636_20440): small subunit ribosomal protein S19 [K02965]
- rpsU (M636_19765): small subunit ribosomal protein S21 [K02970]
- M636_20375: 30S ribosomal protein S5 [K02988]
- rpsF (M636_23765): small subunit ribosomal protein S6 [K02990]

This pathway is Ribosome - Vibrio parahaemolyticus O1:K33 CDC_K4557.
KEGG pathway vpk03010
Class: Genetic Information Processing > Translation
